A KEGG organism pathway
Organism: Hydrogenobaculum sp. SN (Prokaryotes > Bacteria > Aquificota > Hydrogenobaculum)
Projected from a reference pathway through KEGG orthologs, so not all of it need apply to this organism.

Reactions
4-Aminobutanoate <=> Succinate semialdehyde. 4-Aminobutanoate + 2-Oxoglutarate <=> Succinate semialdehyde + L-Glutamate (R01648, EC 2.6.1.19). Catalysed by 4-aminobutyrate aminotransferase / (S)-3-amino-2-methylpropionate transaminase / 5-aminovalerate transaminase: HydSN_0038.
Pyruvate => (S)-2-Acetolactate. (S)-2-Acetolactate + CO2 <=> 2 Pyruvate (R00226, EC 2.2.1.6). Catalysed by acetolactate synthase I/II/III large subunit: HydSN_1231; acetolactate synthase I/III small subunit: HydSN_1230.
Pyruvate => Acetyl-CoA. 2 Reduced ferredoxin + Acetyl-CoA + CO2 + 2 H+ <=> 2 Oxidized ferredoxin + Pyruvate + CoA (R01196, EC 1.2.7.1, 1.2.7.11). Catalysed by pyruvate ferredoxin oxidoreductase alpha subunit: HydSN_0047, HydSN_1657; pyruvate ferredoxin oxidoreductase beta subunit: HydSN_0046, HydSN_1658; pyruvate ferredoxin oxidoreductase delta subunit: HydSN_0044, HydSN_1081; pyruvate ferredoxin oxidoreductase gamma subunit: HydSN_0045, HydSN_1659; 2-oxoglutarate/2-oxoacid ferredoxin oxidoreductase subunit alpha: HydSN_0086, HydSN_1455; 2-oxoglutarate/2-oxoacid ferredoxin oxidoreductase subunit beta: HydSN_0536, HydSN_1456.

Compounds on the reference map, across all species
Pyruvate; Acetyl-CoA; L-Glutamate; 2-Oxoglutarate; Succinate; Succinyl-CoA; Fumarate; Methanol; Butanoyl-CoA; Acetoacetate; Acetone; Succinate semialdehyde; Butanoic acid; Acetoacetyl-CoA; 4-Aminobutanoate; (S)-3-Hydroxy-3-methylglutaryl-CoA; (R)-Malate; Diacetyl; (R)-Acetoin; Crotonoyl-CoA; 4-Hydroxybutanoic acid; (R)-3-Hydroxybutanoate; (S)-3-Hydroxybutanoyl-CoA; Maleic acid; Butanal; (S)-Acetoin; Propan-2-ol; Vinylacetyl-CoA; Glutaconyl-1-CoA; Butanoylphosphate; 2-Hydroxyglutarate; (R,R)-Butane-2,3-diol; (S,S)-Butane-2,3-diol; 2-Hydroxyglutaryl-CoA; (R)-3-Hydroxybutanoyl-CoA; (R)-3-((R)-3-Hydroxybutanoyloxy)butanoate; (S)-2-Acetolactate; 1-Butanol; Poly-beta-hydroxybutyrate; 3-Butynoate; 3-Butyn-1-al; 3-Butyn-1-ol; 4-Hydroxybutyryl-CoA; Methyl acetate; meso-2,3-Butanediol; Propane; Butane

Name of this pathway: Butanoate metabolism - Hydrogenobaculum sp. SN
KEGG pathway hys00650
Class: Metabolism > Carbohydrate metabolism

Related pathways
Glycolysis / Gluconeogenesis; Citrate cycle (TCA cycle); Alanine, aspartate and glutamate metabolism; Arginine and proline metabolism; Pyruvate metabolism; Vitamin B6 metabolism
